One subsystem of EMBL GEMs Streptomyces paucisporeus CGMCC 4 2025, a genome-scale metabolic model of Streptomyces paucisporeus CGMCC 4 2025: 107 reactions and 54 genes.
The model file names no subsystems; reactions are grouped by the subsystem or pathway that their identifiers have in BiGG, VMH, KEGG or MetaCyc, so a group may be only a fragment of its pathway.

1. 3-oxoacyl-[acyl-carrier-protein] reductase (n-C4:0), EC 1.1.1.100
   Acetoacetyl-ACP + H+ + Nicotinamide adenine dinucleotide phosphate - reduced <=> (3R)-3-Hydroxyacyl-[acyl-carrier protein] + Nicotinamide adenine dinucleotide phosphate  (cytosol)
   Genes: WP_073498555.1 or WP_073502516.1 or WP_079189816.1 or WP_079190361.1

2. 3-hydroxyacyl-[acyl-carrier-protein] dehydratase (n-C4:0), EC 4.2.1.58
   (3R)-3-Hydroxyacyl-[acyl-carrier protein] => But-2-enoyl-[acyl-carrier protein] + H2O  (cytosol)

3. Enoyl-[acyl-carrier-protein] reductase (NADH) (n-C4:0), EC 2.3.1.-
   But-2-enoyl-[acyl-carrier protein] + H+ + Nicotinamide adenine dinucleotide - reduced => Butyryl-ACP (n-C4:0ACP) + Nicotinamide adenine dinucleotide  (cytosol)

4. 3-oxoacyl-[acyl-carrier-protein] synthase (n-C6:0), EC 2.3.1.86
   Butyryl-ACP (n-C4:0ACP) + H+ + Malonyl-[acyl-carrier protein] => 3-Oxohexanoyl-[acyl-carrier protein] + Acyl carrier protein + CO2  (cytosol)
   Genes: WP_073494211.1 or WP_073499353.1 or WP_073499466.1 or WP_073501311.1 or WP_073501778.1 or WP_079189823.1

5. 3-oxoacyl-[acyl-carrier-protein] reductase (n-C6:0), EC 2.3.1.86
   3-Oxohexanoyl-[acyl-carrier protein] + H+ + Nicotinamide adenine dinucleotide phosphate - reduced <=> (R)-3-Hydroxyhexanoyl-[acyl-carrier protein] + Nicotinamide adenine dinucleotide phosphate  (cytosol)
   Genes: WP_073498555.1 or WP_073502516.1 or WP_079189816.1 or WP_079190361.1

6. 3-hydroxyacyl-[acyl-carrier-protein] dehydratase (n-C6:0), EC 4.2.1.59
   (R)-3-Hydroxyhexanoyl-[acyl-carrier protein] => H2O + Trans-Hex-2-enoyl-[acyl-carrier protein]  (cytosol)

7. Enoyl-[acyl-carrier-protein] reductase (NADH) (n-C6:0), EC 2.3.1.-
   H+ + Nicotinamide adenine dinucleotide - reduced + Trans-Hex-2-enoyl-[acyl-carrier protein] => Hexanoyl-ACP (n-C6:0ACP) + Nicotinamide adenine dinucleotide  (cytosol)

8. 3-oxoacyl-[acyl-carrier-protein] synthase (n-C8:0), EC 2.3.1.86
   H+ + Hexanoyl-ACP (n-C6:0ACP) + Malonyl-[acyl-carrier protein] => 3-Oxooctanoyl-[acyl-carrier protein] + Acyl carrier protein + CO2  (cytosol)
   Genes: WP_073494211.1 or WP_073499353.1 or WP_073499466.1 or WP_073501311.1 or WP_073501778.1 or WP_079189823.1

9. 3-oxoacyl-[acyl-carrier-protein] reductase (n-C8:0), EC 2.3.1.86
   3-Oxooctanoyl-[acyl-carrier protein] + H+ + Nicotinamide adenine dinucleotide phosphate - reduced <=> (R)-3-Hydroxyoctanoyl-[acyl-carrier protein] + Nicotinamide adenine dinucleotide phosphate  (cytosol)
   Genes: WP_073498555.1 or WP_073502516.1 or WP_079189816.1 or WP_079190361.1

10. Acyl-[acyl-carrier-protein] synthetase (n-C14:0), EC 6.2.1.20
   Acyl carrier protein + ATP + Tetradecanoate (n-C14:0) => AMP + Myristoyl-ACP (n-C14:0ACP) + Diphosphate  (cytosol)
   Genes: WP_073499972.1

11. 3-oxoacyl-[acyl-carrier-protein] synthase (n-C16:0), EC 2.3.1.86
   H+ + Malonyl-[acyl-carrier protein] + Myristoyl-ACP (n-C14:0ACP) => 3-Oxohexadecanoyl-[acyl-carrier protein] + Acyl carrier protein + CO2  (cytosol)
   Genes: WP_073494211.1 or WP_073499353.1 or WP_073499466.1 or WP_073501311.1 or WP_073501778.1 or WP_079189823.1

12. 3-oxoacyl-[acyl-carrier-protein] reductase (n-C16:0), EC 2.3.1.86
   3-Oxohexadecanoyl-[acyl-carrier protein] + H+ + Nicotinamide adenine dinucleotide phosphate - reduced <=> R-3-hydroxypalmitoyl-[acyl-carrier protein] + Nicotinamide adenine dinucleotide phosphate  (cytosol)
   Genes: WP_073498555.1 or WP_073502516.1 or WP_079189816.1 or WP_079190361.1

13. 3-hydroxyacyl-[acyl-carrier-protein] dehydratase (n-C16:0), EC 4.2.1.59
   R-3-hydroxypalmitoyl-[acyl-carrier protein] => H2O + Trans-Hexadec-2-enoyl-[acyl-carrier protein]  (cytosol)

14. Enoyl-[acyl-carrier-protein] reductase (NADH) (n-C16:0), EC 1.3.1.9
   H+ + Nicotinamide adenine dinucleotide - reduced + Trans-Hexadec-2-enoyl-[acyl-carrier protein] => Nicotinamide adenine dinucleotide + Palmitoyl-ACP (n-C16:0ACP)  (cytosol)

15. 3-oxoacyl-[acyl-carrier-protein] synthase (n-C18:0), EC 2.3.1.41
   H+ + Malonyl-[acyl-carrier protein] + Palmitoyl-ACP (n-C16:0ACP) => 3-Oxooctadecanoyl-[acyl-carrier protein] + Acyl carrier protein + CO2  (cytosol)
   Genes: WP_073494211.1 or WP_073499353.1 or WP_073499466.1 or WP_073501311.1 or WP_073501778.1 or WP_079189823.1

16. 3-oxoacyl-[acyl-carrier-protein] reductase (n-C18:0), EC 1.1.1.100
   3-Oxooctadecanoyl-[acyl-carrier protein] + H+ + Nicotinamide adenine dinucleotide phosphate - reduced <=> (R)-3-Hydroxyoctadecanoyl-[acyl-carrier protein] + Nicotinamide adenine dinucleotide phosphate  (cytosol)
   Genes: WP_073498555.1 or WP_073502516.1 or WP_079189816.1 or WP_079190361.1

17. 3-hydroxyacyl-[acyl-carrier-protein] dehydratase (n-C18:0), EC 4.2.1.61
   (R)-3-Hydroxyoctadecanoyl-[acyl-carrier protein] => H2O + Trans-octadec-2-enoyl-[acyl-carrier protein]  (cytosol)

18. Enoyl-[acyl-carrier-protein] reductase (NADH) (n-C18:0), EC 1.3.1.9
   H+ + Nicotinamide adenine dinucleotide - reduced + Trans-octadec-2-enoyl-[acyl-carrier protein] => Nicotinamide adenine dinucleotide + Octadecanoyl-ACP (n-C18:0ACP)  (cytosol)

19. Acyl-[acyl-carrier-protein] synthetase  (n-C14:1), EC 6.2.1.20
   Acyl carrier protein + ATP + Tetradecenoate (n-C14:1) => AMP + Diphosphate + Cis-tetradec-7-enoyl-[acyl-carrier protein] (n-C14:1)  (cytosol)
   Genes: WP_073499972.1

20. 3-oxoacyl-[acyl-carrier-protein] synthase (n-C16:1), EC 2.3.1.41
   H+ + Malonyl-[acyl-carrier protein] + Cis-tetradec-7-enoyl-[acyl-carrier protein] (n-C14:1) => 3-oxo-cis-palm-9-eoyl-[acyl-carrier protein] + Acyl carrier protein + CO2  (cytosol)
   Genes: WP_073494211.1 or WP_073499353.1 or WP_073501311.1 or WP_073501778.1 or WP_079189823.1

21. 3-oxoacyl-[acyl-carrier-protein] reductase (n-C16:1), EC 1.1.1.100
   3-oxo-cis-palm-9-eoyl-[acyl-carrier protein] + H+ + Nicotinamide adenine dinucleotide phosphate - reduced => (R)-3-hydroxy-cis-palm-9-eoyl-[acyl-carrier protein] + Nicotinamide adenine dinucleotide phosphate  (cytosol)
   Genes: WP_073498555.1 or WP_073502516.1 or WP_079189816.1 or WP_079190361.1

22. 3-hydroxyacyl-[acyl-carrier-protein] dehydratase (n-C16:1), EC 4.2.1.61
   (R)-3-hydroxy-cis-palm-9-eoyl-[acyl-carrier protein] => H2O + Trans-3-cis-9-palmitoleoyl-[acyl-carrier protein]  (cytosol)

23. Enoyl-[acyl-carrier-protein] reductase (NADH) (n-C16:1), EC 1.3.1.9
   H+ + Nicotinamide adenine dinucleotide - reduced + Trans-3-cis-9-palmitoleoyl-[acyl-carrier protein] => Cis-hexadec-9-enoyl-[acyl-carrier protein] (n-C16:1) + Nicotinamide adenine dinucleotide  (cytosol)

24. 3-oxoacyl-[acyl-carrier-protein] synthase (n-C18:1), EC 2.3.1.179
   H+ + Cis-hexadec-9-enoyl-[acyl-carrier protein] (n-C16:1) + Malonyl-[acyl-carrier protein] => 3-oxo-cis-vacc-11-enoyl-[acyl-carrier protein] + Acyl carrier protein + CO2  (cytosol)
   Genes: WP_073494211.1 or WP_073499353.1 or WP_073499466.1 or WP_073501311.1 or WP_073501778.1 or WP_079189823.1

25. 3-oxoacyl-[acyl-carrier-protein] reductase (n-C18:1), EC 1.1.1.100
   3-oxo-cis-vacc-11-enoyl-[acyl-carrier protein] + H+ + Nicotinamide adenine dinucleotide phosphate - reduced => (R)-3-hydroxy-cis-vacc-11-enoyl-[acyl-carrier protein] + Nicotinamide adenine dinucleotide phosphate  (cytosol)
   Genes: WP_073498555.1 or WP_073502516.1 or WP_079189816.1 or WP_079190361.1

26. 3-hydroxyacyl-[acyl-carrier-protein] dehydratase (n-C18:1), EC 4.2.1.61
   (R)-3-hydroxy-cis-vacc-11-enoyl-[acyl-carrier protein] => H2O + Trans-3-cis-11-vacceoyl-[acyl-carrier protein]  (cytosol)

27. Enoyl-[acyl-carrier-protein] reductase (NADH) (n-C18:1), EC 1.3.1.9
   H+ + Nicotinamide adenine dinucleotide - reduced + Trans-3-cis-11-vacceoyl-[acyl-carrier protein] => Nicotinamide adenine dinucleotide + Cis-octadec-11-enoyl-[acyl-carrier protein] (n-C18:1)  (cytosol)

28. Acyl-[acyl-carrier-protein] synthetase  (n-C16:0), EC 6.2.1.20
   Acyl carrier protein + ATP + Hexadecanoate (n-C16:0) => AMP + Palmitoyl-ACP (n-C16:0ACP) + Diphosphate  (cytosol)
   Genes: WP_073499972.1

29. Fatty-acyl-ACP hydrolase, EC 3.1.2.14
   H2O + Palmitoyl-ACP (n-C16:0ACP) => Acyl carrier protein + H+ + Hexadecanoate (n-C16:0)  (cytosol)
   Genes: WP_073492329.1 and WP_079189970.1

30. Acyl-[acyl-carrier-protein] synthetase  (n-C16:1)
   Acyl carrier protein + ATP + Hexadecenoate (n-C16:1) => AMP + Cis-hexadec-9-enoyl-[acyl-carrier protein] (n-C16:1) + Diphosphate  (cytosol)
   Genes: WP_073499972.1

31. Fatty-acyl-ACP hydrolase, EC 3.1.2.14
   H2O + Cis-hexadec-9-enoyl-[acyl-carrier protein] (n-C16:1) => Acyl carrier protein + H+ + Hexadecenoate (n-C16:1)  (cytosol)
   Genes: WP_073492329.1 and WP_079189970.1

32. Acyl-[acyl-carrier-protein] synthetase  (n-C18:1)
   Acyl carrier protein + ATP + Octadecenoate (n-C18:1) => AMP + Cis-octadec-11-enoyl-[acyl-carrier protein] (n-C18:1) + Diphosphate  (cytosol)
   Genes: WP_073499972.1

33. Acyl-[acyl-carrier-protein] synthetase  (n-C18:0), EC 6.2.1.20
   Acyl carrier protein + ATP + Octadecanoate (n-C18:0) => AMP + Octadecanoyl-ACP (n-C18:0ACP) + Diphosphate  (cytosol)
   Genes: WP_073499972.1

34. Acyl-[acyl-carrier-protein] synthetase  (n-C12:0), EC 6.2.1.
   Acyl carrier protein + ATP + Dodecanoate (n-C12:0) => AMP + Dodecanoyl-ACP (n-C12:0ACP) + Diphosphate  (cytosol)
   Genes: WP_073499972.1

35. 3-oxoacyl-[acyl-carrier-protein] synthase (n-C14:0), EC 2.3.1.86
   Dodecanoyl-ACP (n-C12:0ACP) + H+ + Malonyl-[acyl-carrier protein] => 3-Oxotetradecanoyl-[acyl-carrier protein] + Acyl carrier protein + CO2  (cytosol)
   Genes: WP_073494211.1 or WP_073499353.1 or WP_073499466.1 or WP_073501311.1 or WP_073501778.1 or WP_079189823.1

36. 3-oxoacyl-[acyl-carrier-protein] reductase (n-C14:0), EC 2.3.1.86
   3-Oxotetradecanoyl-[acyl-carrier protein] + H+ + Nicotinamide adenine dinucleotide phosphate - reduced <=> (R)-3-Hydroxytetradecanoyl-[acyl-carrier protein] + Nicotinamide adenine dinucleotide phosphate  (cytosol)
   Genes: WP_073498555.1 or WP_073502516.1 or WP_079189816.1 or WP_079190361.1

37. Acyl-[acyl-carrier-protein] synthetase  (n-C10:0), EC 6.2.1.20
   Acyl carrier protein + ATP + Decanoate (n-C10:0) => AMP + Decanoyl-ACP (n-C10:0ACP) + Diphosphate  (cytosol)
   Genes: WP_073499972.1

38. 3-oxoacyl-[acyl-carrier-protein] synthase (n-C12:0), EC 2.3.1.86
   Decanoyl-ACP (n-C10:0ACP) + H+ + Malonyl-[acyl-carrier protein] => 3-Oxododecanoyl-[acyl-carrier protein] + Acyl carrier protein + CO2  (cytosol)
   Genes: WP_073494211.1 or WP_073499353.1 or WP_073499466.1 or WP_073501311.1 or WP_073501778.1 or WP_079189823.1

39. 3-oxoacyl-[acyl-carrier-protein] reductase (n-C12:0), EC 2.3.1.86
   3-Oxododecanoyl-[acyl-carrier protein] + H+ + Nicotinamide adenine dinucleotide phosphate - reduced <=> (R)-3-Hydroxydodecanoyl-[acyl-carrier protein] + Nicotinamide adenine dinucleotide phosphate  (cytosol)
   Genes: WP_073498555.1 or WP_073502516.1 or WP_079189816.1 or WP_079190361.1

40. Acyl-[acyl-carrier-protein] synthetase  (n-C8:0), EC 6.2.1.
   Acyl carrier protein + ATP + Octanoate (n-C8:0) => AMP + Octanoyl-ACP (n-C8:0ACP) + Diphosphate  (cytosol)
   Genes: WP_073499972.1

41. 3-oxoacyl-[acyl-carrier-protein] synthase (n-C10:0), EC 2.3.1.86
   H+ + Malonyl-[acyl-carrier protein] + Octanoyl-ACP (n-C8:0ACP) => 3-Oxodecanoyl-[acyl-carrier protein] + Acyl carrier protein + CO2  (cytosol)
   Genes: WP_073494211.1 or WP_073499353.1 or WP_073499466.1 or WP_073501311.1 or WP_073501778.1 or WP_079189823.1

42. 3-oxoacyl-[acyl-carrier-protein] reductase (n-C10:0), EC 2.3.1.86
   3-Oxodecanoyl-[acyl-carrier protein] + H+ + Nicotinamide adenine dinucleotide phosphate - reduced <=> (R)-3-Hydroxydecanoyl-[acyl-carrier protein] + Nicotinamide adenine dinucleotide phosphate  (cytosol)
   Genes: WP_073498555.1 or WP_073502516.1 or WP_079189816.1 or WP_079190361.1

43. 3-hydroxyacyl-[acyl-carrier-protein] dehydratase (n-C10:0), EC 4.2.1.59
   (R)-3-Hydroxydecanoyl-[acyl-carrier protein] => H2O + Trans-Dec-2-enoyl-[acyl-carrier protein]  (cytosol)

44. Trans-2-decenoyl-ACP isomerase
   Trans-Dec-2-enoyl-[acyl-carrier protein] <=> Cis-dec-3-enoyl-[acyl-carrier protein] (n-C10:1)  (cytosol)

45. 3-oxoacyl-[acyl-carrier-protein] synthase (n-C12:1), EC 2.3.1.41
   Cis-dec-3-enoyl-[acyl-carrier protein] (n-C10:1) + H+ + Malonyl-[acyl-carrier protein] => 3-oxo-cis-dodec-5-enoyl-[acyl-carrier protein] + Acyl carrier protein + CO2  (cytosol)
   Genes: WP_073494211.1 or WP_073499353.1 or WP_073501311.1 or WP_073501778.1 or WP_079189823.1

46. 3-oxoacyl-[acyl-carrier-protein] reductase (n-C12:1), EC 1.1.1.100
   3-oxo-cis-dodec-5-enoyl-[acyl-carrier protein] + H+ + Nicotinamide adenine dinucleotide phosphate - reduced => (R)-3-hydroxy-cis-dodec-5-enoyl-[acyl-carrier protein] + Nicotinamide adenine dinucleotide phosphate  (cytosol)
   Genes: WP_073498555.1 or WP_073502516.1 or WP_079189816.1 or WP_079190361.1

47. 3-hydroxyacyl-[acyl-carrier-protein] dehydratase (n-C12:1), EC 4.2.1.61
   (R)-3-hydroxy-cis-dodec-5-enoyl-[acyl-carrier protein] => H2O + Trans-3-cis-5-dodecenoyl-[acyl-carrier protein]  (cytosol)

48. Enoyl-[acyl-carrier-protein] reductase (NADH) (n-C12:1), EC 1.3.1.9
   H+ + Nicotinamide adenine dinucleotide - reduced + Trans-3-cis-5-dodecenoyl-[acyl-carrier protein] => Cis-dodec-5-enoyl-[acyl-carrier protein] (n-C12:1) + Nicotinamide adenine dinucleotide  (cytosol)

49. 3-oxoacyl-[acyl-carrier-protein] synthase (n-C14:1), EC 2.3.1.41
   Cis-dodec-5-enoyl-[acyl-carrier protein] (n-C12:1) + H+ + Malonyl-[acyl-carrier protein] => 3-oxo-cis-myristol-7-eoyl-[acyl-carrier protein] + Acyl carrier protein + CO2  (cytosol)
   Genes: WP_073494211.1 or WP_073499353.1 or WP_073501311.1 or WP_073501778.1 or WP_079189823.1

50. 3-oxoacyl-[acyl-carrier-protein] reductase (n-C14:1), EC 1.1.1.100
   3-oxo-cis-myristol-7-eoyl-[acyl-carrier protein] + H+ + Nicotinamide adenine dinucleotide phosphate - reduced => (R)-3-hydroxy-cis-myristol-7-eoyl-[acyl-carrier protein] + Nicotinamide adenine dinucleotide phosphate  (cytosol)
   Genes: WP_073498555.1 or WP_073502516.1 or WP_079189816.1 or WP_079190361.1

51. 3-hydroxyacyl-[acyl-carrier-protein] dehydratase (n-C14:1), EC 4.2.1.61
   (R)-3-hydroxy-cis-myristol-7-eoyl-[acyl-carrier protein] => H2O + Trans-3-cis-7-myristoleoyl-[acyl-carrier protein]  (cytosol)

52. Enoyl-[acyl-carrier-protein] reductase (NADPH) (n-C14:1), EC 1.3.1.10
   H+ + Nicotinamide adenine dinucleotide phosphate - reduced + Trans-3-cis-7-myristoleoyl-[acyl-carrier protein] => Nicotinamide adenine dinucleotide phosphate + Cis-tetradec-7-enoyl-[acyl-carrier protein] (n-C14:1)  (cytosol)

53. Fatty-acyl-ACP hydrolase, EC 3.1.2.14
   H2O + Cis-tetradec-7-enoyl-[acyl-carrier protein] (n-C14:1) => Acyl carrier protein + H+ + Tetradecenoate (n-C14:1)  (cytosol)
   Genes: WP_073492329.1 and WP_079189970.1

54. Fatty-acyl-ACP hydrolase, EC 3.1.2.21
   Dodecanoyl-ACP (n-C12:0ACP) + H2O => Acyl carrier protein + Dodecanoate (n-C12:0) + H+  (cytosol)
   Genes: WP_073492329.1 and WP_079189970.1

55. Fatty-acyl-ACP hydrolase, EC 3.1.2.14
   H2O + Myristoyl-ACP (n-C14:0ACP) => Acyl carrier protein + H+ + Tetradecanoate (n-C14:0)  (cytosol)
   Genes: WP_073492329.1 and WP_079189970.1

56. D-alanine-D-alanine ligase (reversible), EC 6.3.2.4
   2 D-Alanine + ATP <=> ADP + D-Alanyl-D-alanine + H+ + Phosphate  (cytosol)
   Genes: WP_073497276.1 or WP_073500429.1 or WP_073502053.1

57. UDP-N-acetylmuramoyl-L-alanyl-D-glutamyl-meso-2,6-diaminopimeloyl-D-alanyl-D-alanine synthetase, EC 6.3.2.10
   D-Alanyl-D-alanine + ATP + UDP-N-acetylmuramoyl-L-alanyl-D-gamma-glutamyl-meso-2,6-diaminopimelate => ADP + H+ + Phosphate + UDP-N-acetylmuramoyl-L-alanyl-D-glutamyl-meso-2,6-diaminopimeloyl-D-alanyl-D-alanine  (cytosol)
   Genes: WP_073497284.1

58. Phospho-N-acetylmuramoyl-pentapeptide-transferase (meso-2,6-diaminopimelate), EC 2.7.8.13
   Undecaprenyl phosphate + UDP-N-acetylmuramoyl-L-alanyl-D-glutamyl-meso-2,6-diaminopimeloyl-D-alanyl-D-alanine => Undecaprenyl-diphospho-N-acetylmuramoyl-L-alanyl-D-glutamyl-meso-2,6-diaminopimeloyl-D-alanyl-D-alanine + UMP  (cytosol)
   Genes: WP_073497282.1

59. UDP-N-acetylglucosamine-N-acetylmuramyl-(pentapeptide)pyrophosphoryl-undecaprenol N-acetylglucosamine transferase, EC 2.4.1.227
   UDP-N-acetyl-D-glucosamine + Undecaprenyl-diphospho-N-acetylmuramoyl-L-alanyl-D-glutamyl-meso-2,6-diaminopimeloyl-D-alanyl-D-alanine => H+ + Undecaprenyl-diphospho-N-acetylmuramoyl-(N-acetylglucosamine)-L-ala-D-glu-meso-2,6-diaminopimeloyl-D-ala-D-ala + UDP  (cytosol)
   Genes: WP_073494767.1 or WP_073497278.1

60. PBP substrate translocator
   Undecaprenyl-diphospho-N-acetylmuramoyl-(N-acetylglucosamine)-L-ala-D-glu-meso-2,6-diaminopimeloyl-D-ala-D-ala [cytosol] <=> Undecaprenyl-diphospho-N-acetylmuramoyl-(N-acetylglucosamine)-L-ala-D-glu-meso-2,6-diaminopimeloyl-D-ala-D-ala [extracellular space]
   Genes: WP_079190365.1

61. Murein polymerizing transglycosylase 2 (three linked units)
   Two linked disacharide pentapeptide murein units (uncrosslinked, middle of chain) + Undecaprenyl-diphospho-N-acetylmuramoyl-(N-acetylglucosamine)-L-ala-D-glu-meso-2,6-diaminopimeloyl-D-ala-D-ala => H+ + Three linked disacharide pentapeptide murein units (uncrosslinked, middle of chain) + Undecaprenyl diphosphate  (extracellular space)
   Genes: WP_073494875.1

62. Murein crosslinking transpeptidase 1A:(A2pm->D-ala) (periplasm)
   Three linked disacharide pentapeptide murein units (uncrosslinked, middle of chain) => 2 D-Alanine + Three disacharide linked murein units (pentapeptide crosslinked tetrapeptide (A2pm->D-ala) tetrapeptide corsslinked tetrapeptide (A2pm->D-ala)) (middle of chain)  (extracellular space)
   Genes: WP_073494875.1

63. Murein D,D-carboxypeptidase (murein5px4px4p) (periplasm), EC 3.4.16.4
   H2O + Three disacharide linked murein units (pentapeptide crosslinked tetrapeptide (A2pm->D-ala) tetrapeptide corsslinked tetrapeptide (A2pm->D-ala)) (middle of chain) => D-Alanine + Three disacharide linked murein units (tetrapeptide crosslinked tetrapeptide (A2pm->D-ala) & tetrapeptide corsslinked tetrapeptide (A2pm->D-ala)) (middle of chain)  (extracellular space)
   Genes: WP_079189705.1

64. Murein polymerizing transglycosylase
   2 Undecaprenyl-diphospho-N-acetylmuramoyl-(N-acetylglucosamine)-L-ala-D-glu-meso-2,6-diaminopimeloyl-D-ala-D-ala => 2 H+ + Two linked disacharide pentapeptide murein units (uncrosslinked, middle of chain) + 2 Undecaprenyl diphosphate  (extracellular space)
   Genes: WP_073494875.1

65. Murein crosslinking transpeptidase 1A:(A2pm->D-ala) (periplasm)
   Two linked disacharide pentapeptide murein units (uncrosslinked, middle of chain) => D-Alanine + Two disacharide linked murein units, pentapeptide crosslinked tetrapeptide (A2pm->D-ala) (middle of chain)  (extracellular space)
   Genes: WP_073494875.1

66. Murein D,D-carboxypeptidase (murein5px4p) (periplasm), EC 3.4.16.4
   H2O + Two disacharide linked murein units, pentapeptide crosslinked tetrapeptide (A2pm->D-ala) (middle of chain) => D-Alanine + Two disacharide linked murein units, tetrapeptide corsslinked tetrapeptide (A2pm->D-ala) (middle of chain)  (extracellular space)
   Genes: WP_079189705.1

67. Murein crosslinking transpeptidase 1B:(A2pm->A2pm) (periplasm)
   Two linked disacharide pentapeptide murein units (uncrosslinked, middle of chain) => D-Alanyl-D-alanine + Two disacharide linked murein units, pentapeptide corsslinked tripeptide (A2pm->A2pm) (middle of chain)  (extracellular space)
   Genes: WP_073494875.1

68. Murein D,D-carboxypeptidase (murein5p5p) (periplasm), EC 3.4.16.4
   H2O + Two linked disacharide pentapeptide murein units (uncrosslinked, middle of chain) => D-Alanine + Two linked disacharide pentapeptide and tetrapeptide murein units (uncrosslinked, middle of chain)  (extracellular space)
   Genes: WP_079189705.1

69. Murein D,D-carboxypeptidase (murein5p4p) (periplasm), EC 3.4.16.4
   H2O + Two linked disacharide pentapeptide and tetrapeptide murein units (uncrosslinked, middle of chain) => D-Alanine + Two linked disacharide tetrapeptide murein units (uncrosslinked, middle of chain)  (extracellular space)
   Genes: WP_079189705.1

70. Fatty-acid-CoA ligase (decanoate transport via vectoral Co-A coupling)
   ATP [cytosol] + Coenzyme A [cytosol] + Decanoate (n-C10:0) [periplasm] + H+ [periplasm] => AMP [cytosol] + Decanoyl-CoA (n-C10:0CoA) [cytosol] + H+ [cytosol] + Diphosphate [cytosol]
   Genes: WP_073496726.1 or WP_073498367.1 or WP_073500262.1 or WP_073501464.1 or WP_073501941.1

71. Fatty-acid-CoA thioesterase (decanoate), EC 3.1.2.2
   Decanoyl-CoA (n-C10:0CoA) + H2O => Coenzyme A + Decanoate (n-C10:0) + H+  (cytosol)
   Genes: WP_073494513.1

72. Fatty-acid-CoA ligase (dodecanoate transport via vectoral Co-A coupling)
   ATP [cytosol] + Coenzyme A [cytosol] + Dodecanoate (n-C12:0) [periplasm] + H+ [periplasm] => AMP [cytosol] + Dodecanoyl-CoA (n-C12:0CoA) [cytosol] + H+ [cytosol] + Diphosphate [cytosol]
   Genes: WP_073496726.1 or WP_073498367.1 or WP_073500262.1 or WP_073501464.1 or WP_073501941.1

73. Fatty-acid-CoA thioesterase (dodecanoate), EC 3.1.2.2
   Dodecanoyl-CoA (n-C12:0CoA) + H2O => Coenzyme A + Dodecanoate (n-C12:0) + H+  (cytosol)
   Genes: WP_073494513.1

74. Fatty-acid-CoA ligase (tetradecanoate transport via vectoral Co-A coupling)
   ATP [cytosol] + Coenzyme A [cytosol] + H+ [periplasm] + Tetradecanoate (n-C14:0) [periplasm] => AMP [cytosol] + H+ [cytosol] + Diphosphate [cytosol] + Tetradecanoyl-CoA (n-C14:0CoA) [cytosol]
   Genes: WP_073496726.1 or WP_073498367.1 or WP_073500262.1 or WP_073501464.1 or WP_073501941.1

75. Fatty-acid-CoA thioesterase (tetradecanoate), EC 3.1.2.2
   H2O + Tetradecanoyl-CoA (n-C14:0CoA) => Coenzyme A + H+ + Tetradecanoate (n-C14:0)  (cytosol)
   Genes: WP_073494513.1 or WP_079189716.1

76. Fatty-acid-CoA ligase (tetradecenoate transport via vectoral Co-A coupling)
   ATP [cytosol] + Coenzyme A [cytosol] + H+ [periplasm] + Tetradecenoate (n-C14:1) [periplasm] => AMP [cytosol] + H+ [cytosol] + Diphosphate [cytosol] + Tetradecenoyl-CoA (n-C14:1CoA) [cytosol]
   Genes: WP_073496726.1 or WP_073498367.1 or WP_073500262.1 or WP_073501464.1 or WP_073501941.1

77. Fatty-acid-CoA thioesterase (tetradecenoate)
   H2O + Tetradecenoyl-CoA (n-C14:1CoA) => Coenzyme A + H+ + Tetradecenoate (n-C14:1)  (cytosol)
   Genes: WP_073494513.1

78. Fatty-acid-CoA ligase (hexadecanoate transport via vectoral Co-A coupling)
   ATP [cytosol] + Coenzyme A [cytosol] + H+ [periplasm] + Hexadecanoate (n-C16:0) [periplasm] => AMP [cytosol] + H+ [cytosol] + Palmitoyl-CoA (n-C16:0CoA) [cytosol] + Diphosphate [cytosol]
   Genes: WP_073496726.1 or WP_073498367.1 or WP_073500262.1 or WP_073501464.1 or WP_073501941.1

79. Fatty-acid-CoA thioesterase (hexadecanoate), EC 3.1.2.22
   H2O + Palmitoyl-CoA (n-C16:0CoA) => Coenzyme A + H+ + Hexadecanoate (n-C16:0)  (cytosol)
   Genes: WP_073494513.1 or WP_079189716.1

80. Fatty-acid-CoA ligase (hexadecenoate transport via vectoral Co-A coupling)
   ATP [cytosol] + Coenzyme A [cytosol] + H+ [periplasm] + Hexadecenoate (n-C16:1) [periplasm] => AMP [cytosol] + H+ [cytosol] + Hexadecenoyl-CoA (n-C16:1CoA) [cytosol] + Diphosphate [cytosol]
   Genes: WP_073496726.1 or WP_073498367.1 or WP_073500262.1 or WP_073501464.1 or WP_073501941.1

81. Fatty-acid-CoA thioesterase (hexadecenoate)
   H2O + Hexadecenoyl-CoA (n-C16:1CoA) => Coenzyme A + H+ + Hexadecenoate (n-C16:1)  (cytosol)
   Genes: WP_073494513.1 or WP_079189716.1

82. Fatty-acid-CoA ligase (octadecanoate transport via vectoral Co-A coupling)
   ATP [cytosol] + Coenzyme A [cytosol] + H+ [periplasm] + Octadecanoate (n-C18:0) [periplasm] => AMP [cytosol] + H+ [cytosol] + Diphosphate [cytosol] + Stearoyl-CoA (n-C18:0CoA) [cytosol]
   Genes: WP_073496726.1 or WP_073498367.1 or WP_073500262.1 or WP_073501464.1 or WP_073501941.1

83. Fatty-acid-CoA thioesterase (octadecanoate), EC 3.1.2.2
   H2O + Stearoyl-CoA (n-C18:0CoA) => Coenzyme A + H+ + Octadecanoate (n-C18:0)  (cytosol)
   Genes: WP_073494513.1

84. Fatty-acid-CoA ligase (octadecenoate transport via vectoral Co-A coupling)
   ATP [cytosol] + Coenzyme A [cytosol] + H+ [periplasm] + Octadecenoate (n-C18:1) [periplasm] => AMP [cytosol] + H+ [cytosol] + Octadecenoyl-CoA (n-C18:1CoA) [cytosol] + Diphosphate [cytosol]
   Genes: WP_073496726.1 or WP_073498367.1 or WP_073500262.1 or WP_073501464.1 or WP_073501941.1

85. Fatty-acid-CoA thioesterase (octadecenoate)
   H2O + Octadecenoyl-CoA (n-C18:1CoA) => Coenzyme A + H+ + Octadecenoate (n-C18:1)  (cytosol)
   Genes: WP_073494513.1

86. Fatty-acid-CoA ligase (hexanoate transport via vectoral Co-A coupling)
   ATP [cytosol] + Coenzyme A [cytosol] + H+ [periplasm] + Hexanoate (n-C6:0) [periplasm] => AMP [cytosol] + H+ [cytosol] + Hexanoyl-CoA (n-C6:0CoA) [cytosol] + Diphosphate [cytosol]
   Genes: WP_073496726.1 or WP_073498367.1 or WP_073500262.1 or WP_073501464.1 or WP_073501941.1

87. Fatty-acid-CoA thioesterase (hexanoate)
   H2O + Hexanoyl-CoA (n-C6:0CoA) => Coenzyme A + H+ + Hexanoate (n-C6:0)  (cytosol)
   Genes: WP_073494513.1

88. Fatty-acid-CoA ligase (octanoate transport via vectoral Co-A coupling)
   ATP [cytosol] + Coenzyme A [cytosol] + H+ [periplasm] + Octanoate (n-C8:0) [periplasm] => AMP [cytosol] + H+ [cytosol] + Octanoyl-CoA (n-C8:0CoA) [cytosol] + Diphosphate [cytosol]
   Genes: WP_073496726.1 or WP_073498367.1 or WP_073500262.1 or WP_073501464.1 or WP_073501941.1

89. Fatty-acid-CoA thioesterase (octanoate)
   H2O + Octanoyl-CoA (n-C8:0CoA) => Coenzyme A + H+ + Octanoate (n-C8:0)  (cytosol)
   Genes: WP_073494513.1

90. Glucosamine-1-phosphate N-acetyltransferase, EC 2.3.1.157
   Acetyl-CoA + D-Glucosamine 1-phosphate => N-Acetyl-D-glucosamine 1-phosphate + Coenzyme A + H+  (cytosol)
   Genes: WP_073497853.1

91. UDP-N-acetylglucosamine diphosphorylase, EC 2.7.7.23
   N-Acetyl-D-glucosamine 1-phosphate + H+ + UTP => Diphosphate + UDP-N-acetyl-D-glucosamine  (cytosol)
   Genes: WP_073497853.1

92. UDP-N-acetylglucosamine 1-carboxyvinyltransferase, EC 2.5.1.7
   Phosphoenolpyruvate + UDP-N-acetyl-D-glucosamine => Phosphate + UDP-N-acetyl-3-O-(1-carboxyvinyl)-D-glucosamine  (cytosol)
   Genes: WP_073493576.1 or WP_073500548.1

93. UDP-N-acetylenolpyruvoylglucosamine reductase, EC 1.3.1.98
   H+ + Nicotinamide adenine dinucleotide phosphate - reduced + UDP-N-acetyl-3-O-(1-carboxyvinyl)-D-glucosamine => Nicotinamide adenine dinucleotide phosphate + UDP-N-acetylmuramate  (cytosol)
   Genes: WP_073492333.1

94. UDP-N-acetylmuramoyl-L-alanine synthetase, EC 6.3.2.8
   L-Alanine + ATP + UDP-N-acetylmuramate => ADP + H+ + Phosphate + UDP-N-acetylmuramoyl-L-alanine  (cytosol)
   Genes: WP_073500530.1

95. UDP-N-acetylmuramoyl-L-alanyl-D-glutamate synthetase, EC 6.3.2.9
   ATP + D-Glutamate + UDP-N-acetylmuramoyl-L-alanine => ADP + H+ + Phosphate + UDP-N-acetylmuramoyl-L-alanyl-D-glutamate  (cytosol)
   Genes: WP_073497541.1

96. UDP-N-acetylmuramoyl-L-alanyl-D-glutamyl-meso-2,6-diaminopimelate synthetase, EC 6.3.2.13
   Meso-2,6-Diaminoheptanedioate + ATP + UDP-N-acetylmuramoyl-L-alanyl-D-glutamate => ADP + H+ + Phosphate + UDP-N-acetylmuramoyl-L-alanyl-D-gamma-glutamyl-meso-2,6-diaminopimelate  (cytosol)
   Genes: WP_073497543.1 or WP_073502149.1

97. UTP-glucose-1-phosphate uridylyltransferase (irreversible), EC 2.7.7.9
   D-Glucose 1-phosphate + H+ + UTP => Diphosphate + UDPglucose  (cytosol)
   Genes: WP_073498054.1 or WP_073501265.1 or WP_073502453.1

98. UDPglucose 6-dehydrogenase, EC 1.1.1.22
   H2O + 2 Nicotinamide adenine dinucleotide + UDPglucose => 3 H+ + 2 Nicotinamide adenine dinucleotide - reduced + UDP-D-glucuronate  (cytosol)
   Genes: WP_073492496.1 or WP_073498083.1

99. Glutamine-fructose-6-phosphate transaminase, EC 2.6.1.16
   D-Fructose 6-phosphate + L-Glutamine => D-Glucosamine 6-phosphate + L-Glutamate  (cytosol)
   Genes: WP_073493200.1 or WP_073493454.1 or WP_073493759.1 or WP_073493810.1

100. Phosphoglucosamine mutase, EC 5.4.2.10
   D-Glucosamine 1-phosphate <=> D-Glucosamine 6-phosphate  (cytosol)

101. Glutamate racemase, EC 5.1.1.3
   D-Glutamate <=> L-Glutamate  (cytosol)
   Genes: WP_073496058.1

102. Mannose-1-phosphate guanylyltransferase (GDP), EC 2.7.7.22
   GDP + H+ + D-Mannose 1-phosphate => GDP-D-mannose + Phosphate  (cytosol)
   Genes: WP_073496156.1

103. GDP-mannose mannosyl hydrolase
   GDP-D-mannose + H2O => GDP + H+ + D-Mannose  (cytosol)

104. Murein D,D-carboxypeptidase (murein5p3p) (periplasm), EC 3.4.16.4
   H2O + Two linked disacharide pentapeptide and tripeptide murein units (uncrosslinked, middle of chain) => D-Alanine + Two linked disacharide tetrapeptide and tripeptide murein units (uncrosslinked, middle of chain)  (extracellular space)
   Genes: WP_079189705.1

105. Myo-inositol 1-phosphatase, EC 3.1.3.25
   H2O + 1D-myo-Inositol 1-phosphate => Myo-Inositol + Phosphate  (cytosol)
   Genes: WP_079190160.1

106. DTDP-4-dehydrorhamnose reductase, EC 1.1.1.133
   DTDP-4-dehydro-6-deoxy-L-mannose + H+ + Nicotinamide adenine dinucleotide phosphate - reduced => DTDP-L-rhamnose + Nicotinamide adenine dinucleotide phosphate  (cytosol)
   Genes: WP_079189485.1

107. Undecaprenyl-diphosphatase
   H2O + Undecaprenyl diphosphate => H+ + Phosphate + Undecaprenyl phosphate  (cytosol)
   Genes: WP_073495510.1 or WP_073501520.1 or WP_079190244.1

Genes: WP_073498555.1, WP_073502516.1, WP_079189816.1, WP_079190361.1, WP_073494211.1, WP_073499353.1, WP_073499466.1, WP_073501311.1, WP_073501778.1, WP_079189823.1, WP_073499972.1, WP_073497276.1, WP_073500429.1, WP_073502053.1, WP_073492329.1, WP_079189970.1, WP_073494513.1, WP_079189716.1, WP_073496726.1, WP_073498367.1, WP_073500262.1, WP_073501464.1, WP_073501941.1, WP_073497853.1, WP_073498054.1, WP_073501265.1, WP_073502453.1, WP_073493200.1, WP_073493454.1, WP_073493759.1, WP_073493810.1, WP_073496058.1, WP_073496156.1, WP_073494875.1, WP_079189705.1, WP_079190160.1, WP_073497282.1, WP_079189485.1, WP_073497543.1, WP_073502149.1, WP_079190365.1, WP_073493576.1, WP_073500548.1, WP_073494767.1, WP_073497278.1, WP_073497541.1, WP_073500530.1, WP_073492333.1, WP_073495510.1, WP_073501520.1, WP_079190244.1, WP_073492496.1, WP_073498083.1, WP_073497284.1

Subsystem: Cell Envelope Biosynthesis